Fatty acid synthesis in Escherichia coli O104 H4 str H112180282
Subsystem of AGORA2 Escherichia coli O104 H4 str H112180282, a genome-scale metabolic model of Escherichia coli O104 H4 str H112180282, version 2.01. It holds 132 reactions and 11 genes.

reaction | equation | compartment | EC | gene rule | PMID
10-methyl-trans-undec-2-enoyl-ACPNAD+ oxidoreductase (A-specific) | 10-methyl-trans-undec-2-enoyl-ACP + H+ + NADH -> 10-methyl-undecanoyl-ACP + NAD+ | cytosol | 1.3.1.9 | I1C_RS0109465 | -
10-methyl-undecanoyl-ACPmalonyl-[acyl-carrier-protein] C-acyltransferase (decarboxylating) | 10-methyl-undecanoyl-ACP + H+ + Malonyl-[acyl-carrier protein] -> 12-methyl-3-oxo-tridecanoyl-ACP + acyl carrier protein + CO2 | cytosol | 2.3.1.41 | I1C_RS0108270 and I1C_RS0108250 | -
12-methyl-3-oxo-tridecanoyl-ACPNADP+ oxidoreductase | 12-methyl-3-oxo-tridecanoyl-ACP + H+ + NADPH <-> 12-methyl-3-hydroxy-tridecanoyl-ACP + NADP+ | cytosol | 1.1.1.100 | I1C_RS0108260 | -
Fatty-acyl-ACP synthase (n-C14:0ACP), reversed | acyl carrier protein + CO2 + H2O + Myristoyl-ACP (n-C14:0ACP) + 2 NADP+ -> Dodecanoyl-ACP (n-C12:0ACP) + 3 H+ + Malonyl-[acyl-carrier protein] + 2 NADPH | cytosol | - | - | -
3-oxoacyl-[acyl-carrier-protein] synthase (n-C14:0) | Dodecanoyl-ACP (n-C12:0ACP) + H+ + Malonyl-[acyl-carrier protein] -> 3-Oxotetradecanoyl-[acyl-carrier protein] + acyl carrier protein + CO2 | cytosol | 2.3.1.41 | (I1C_RS0108270 and I1C_RS0108250) or I1C_RS0115480 | -
3-oxoacyl-[acyl-carrier-protein] reductase (n-C14:0) | 3-Oxotetradecanoyl-[acyl-carrier protein] + H+ + NADPH <-> (R)-3-Hydroxytetradecanoyl-[acyl-carrier protein] + NADP+ | cytosol | 1.1.1.100 | I1C_RS0108260 | -
3-hydroxyacyl-[acyl-carrier-protein] dehydratase (n-C14:0) | (R)-3-Hydroxytetradecanoyl-[acyl-carrier protein] -> H2O + trans-Tetradec-2-enoyl-[acyl-carrier protein] | cytosol | 4.2.1.59 | - | -
enoyl-[acyl-carrier-protein] reductase (NADH) (n-C14:0) | H+ + NADH + trans-Tetradec-2-enoyl-[acyl-carrier protein] -> Myristoyl-ACP (n-C14:0ACP) + NAD+ | cytosol | 1.3.1.9 | I1C_RS0109465 | -
3-oxoacyl-[acyl-carrier-protein] synthase (n-C16:0) | H+ + Malonyl-[acyl-carrier protein] + Myristoyl-ACP (n-C14:0ACP) -> 3-Oxohexadecanoyl-[acyl-carrier protein] + acyl carrier protein + CO2 | cytosol | 2.3.1.41 | (I1C_RS0108250 and I1C_RS0108270) or I1C_RS0115480 | -
3-oxoacyl-[acyl-carrier-protein] reductase (n-C16:0) | 3-Oxohexadecanoyl-[acyl-carrier protein] + H+ + NADPH <-> R-3-hydroxypalmitoyl-[acyl-carrier protein] + NADP+ | cytosol | 1.1.1.100 | I1C_RS0108260 | -
3-hydroxyacyl-[acyl-carrier-protein] dehydratase (n-C16:0) | R-3-hydroxypalmitoyl-[acyl-carrier protein] -> H2O + trans-Hexadec-2-enoyl-[acyl-carrier protein] | cytosol | 4.2.1.59 | - | -
enoyl-[acyl-carrier-protein] reductase (NADH) (n-C16:0) | H+ + NADH + trans-Hexadec-2-enoyl-[acyl-carrier protein] -> NAD+ + Palmitoyl-ACP (n-C16:0ACP) | cytosol | 1.3.1.9 | I1C_RS0109465 | -
3-oxoacyl-[acyl-carrier-protein] synthase (n-C18:0) | H+ + Malonyl-[acyl-carrier protein] + Palmitoyl-ACP (n-C16:0ACP) -> 3-Oxooctadecanoyl-[acyl-carrier protein] + acyl carrier protein + CO2 | cytosol | 2.3.1.41 | I1C_RS0108270 and I1C_RS0108250 | -
3-oxoacyl-[acyl-carrier-protein] reductase (n-C18:0) | 3-Oxooctadecanoyl-[acyl-carrier protein] + H+ + NADPH <-> (R)-3-Hydroxyoctadecanoyl-[acyl-carrier protein] + NADP+ | cytosol | 1.1.1.100 | I1C_RS0108260 | -
3-hydroxyacyl-[acyl-carrier-protein] dehydratase (n-C18:0) | (R)-3-Hydroxyoctadecanoyl-[acyl-carrier protein] -> H2O + trans-octadec-2-enoyl-[acyl-carrier protein] | cytosol | 4.2.1.59 | - | -
enoyl-[acyl-carrier-protein] reductase (NADH) (n-C18:0) | H+ + NADH + trans-octadec-2-enoyl-[acyl-carrier protein] -> NAD+ + Octadecanoyl-ACP (n-C18:0ACP) | cytosol | 1.3.1.9 | I1C_RS0109465 | -
3-oxoacyl-[acyl-carrier-protein] synthase (n-C10:0) | H+ + Malonyl-[acyl-carrier protein] + Octanoyl-ACP (n-C8:0ACP) -> 3-Oxodecanoyl-[acyl-carrier protein] + acyl carrier protein + CO2 | cytosol | 2.3.1.41 | (I1C_RS0108250 and I1C_RS0108270) or I1C_RS0115480 | -
3-oxoacyl-[acyl-carrier-protein] reductase (n-C10:0) | 3-Oxodecanoyl-[acyl-carrier protein] + H+ + NADPH <-> (R)-3-Hydroxydecanoyl-[acyl-carrier protein] + NADP+ | cytosol | 1.1.1.100 | I1C_RS0108260 | -
3-hydroxyacyl-[acyl-carrier-protein] dehydratase (n-C10:0) | (R)-3-Hydroxydecanoyl-[acyl-carrier protein] -> H2O + trans-Dec-2-enoyl-[acyl-carrier protein] | cytosol | 4.2.1.59 | - | -
enoyl-[acyl-carrier-protein] reductase (NADH) (n-C10:0) | H+ + NADH + trans-Dec-2-enoyl-[acyl-carrier protein] -> Decanoyl-ACP (n-C10:0ACP) + NAD+ | cytosol | 1.3.1.9 | I1C_RS0109465 | -
3-oxoacyl-[acyl-carrier-protein] synthase (n-C12:0) | Decanoyl-ACP (n-C10:0ACP) + H+ + Malonyl-[acyl-carrier protein] -> 3-Oxododecanoyl-[acyl-carrier protein] + acyl carrier protein + CO2 | cytosol | 2.3.1.41 | (I1C_RS0108250 and I1C_RS0108270) or I1C_RS0115480 | -
3-oxoacyl-[acyl-carrier-protein] reductase (n-C12:0) | 3-Oxododecanoyl-[acyl-carrier protein] + H+ + NADPH <-> (R)-3-Hydroxydodecanoyl-[acyl-carrier protein] + NADP+ | cytosol | 1.1.1.100 | I1C_RS0108260 | -
3-hydroxyacyl-[acyl-carrier-protein] dehydratase (n-C12:0) | (R)-3-Hydroxydodecanoyl-[acyl-carrier protein] -> H2O + trans-Dodec-2-enoyl-[acyl-carrier protein] | cytosol | 4.2.1.59 | - | -
enoyl-[acyl-carrier-protein] reductase (NADH) (n-C12:0) | H+ + NADH + trans-Dodec-2-enoyl-[acyl-carrier protein] -> Dodecanoyl-ACP (n-C12:0ACP) + NAD+ | cytosol | 1.3.1.9 | I1C_RS0109465 | -
10-methyl-dodecanoyl-ACPmalonyl-[acyl-carrier-protein] C-acyltransferase (decarboxylating) | 10-methyl-dodecanoyl-ACP + H+ + Malonyl-[acyl-carrier protein] -> 12-methyl-3-oxo-tetra-decanoyl-ACP + acyl carrier protein + CO2 | cytosol | 2.3.1.41 | I1C_RS0108250 and I1C_RS0108270 | -
12-methyl-3-oxo-tetra-decanoyl-ACPNADP+ oxidoreductase | 12-methyl-3-oxo-tetra-decanoyl-ACP + H+ + NADPH <-> 12-methyl-3-hydroxy-tetra-decanoyl-ACP + NADP+ | cytosol | 1.1.1.100 | I1C_RS0108260 | -
12-methyl-3-hydroxy-tetra-decanoyl-ACP hydro-lyase | 12-methyl-3-hydroxy-tetra-decanoyl-ACP -> 12-methyl-trans-tetra-dec-2-enoyl-ACP + H2O | cytosol | 4.2.1.59 | - | -
12-methyl-trans-tetra-dec-2-enoyl-ACPNAD+ oxidoreductase (A-specific) | 12-methyl-trans-tetra-dec-2-enoyl-ACP + H+ + NADH -> 12-methyl-tetra-decanoyl-ACP + NAD+ | cytosol | 1.3.1.9 | I1C_RS0109465 | -
12-methyl-tetra-decanoyl-ACPmalonyl-[acyl-carrier-protein] C-acyltransferase (decarboxylating) | 12-methyl-tetra-decanoyl-ACP + H+ + Malonyl-[acyl-carrier protein] -> 14-methyl-3-oxo-hexa-decanoyl-ACP + acyl carrier protein + CO2 | cytosol | 2.3.1.41 | I1C_RS0108250 and I1C_RS0108270 | -
14-methyl-3-oxo-hexa-decanoyl-ACPNADP+ oxidoreductase | 14-methyl-3-oxo-hexa-decanoyl-ACP + H+ + NADPH <-> 14-methyl-3-hydroxy-hexa-decanoyl-ACP + NADP+ | cytosol | 1.1.1.100 | I1C_RS0108260 | -
14-methyl-3-hydroxy-hexa-decanoyl-ACP hydro-lyase | 14-methyl-3-hydroxy-hexa-decanoyl-ACP -> 14-methyl-trans-hexa-dec-2-enoyl-ACP + H2O | cytosol | 4.2.1.59 | - | -
14-methyl-trans-hexa-dec-2-enoyl-ACPNAD+ oxidoreductase (A-specific) | 14-methyl-trans-hexa-dec-2-enoyl-ACP + H+ + NADH -> 14-methyl-hexa-decanoyl-ACP + NAD+ | cytosol | 1.3.1.9 | I1C_RS0109465 | -
11-methyl-dodecanoyl-ACPmalonyl-[acyl-carrier-protein] C-acyltransferase (decarboxylating) | 11-methyl-dodecanoyl-ACP + H+ + Malonyl-[acyl-carrier protein] -> 13-methyl-3-oxo-tetra-decanoyl-ACP + acyl carrier protein + CO2 | cytosol | 2.3.1.41 | I1C_RS0108250 and I1C_RS0108270 | -
13-methyl-3-oxo-tetra-decanoyl-ACPNADP+ oxidoreductase | 13-methyl-3-oxo-tetra-decanoyl-ACP + H+ + NADPH <-> 13-methyl-3-hydroxy-tetra-decanoyl-ACP + NADP+ | cytosol | 1.1.1.100 | I1C_RS0108260 | -
13-methyl-3-hydroxy-tetra-decanoyl-ACP hydro-lyase | 13-methyl-3-hydroxy-tetra-decanoyl-ACP -> 13-methyl-trans-tetra-dec-2-enoyl-ACP + H2O | cytosol | 4.2.1.59 | - | -
13-methyl-trans-tetra-dec-2-enoyl-ACPNAD+ oxidoreductase (A-specific) | 13-methyl-trans-tetra-dec-2-enoyl-ACP + H+ + NADH -> 13-methyl-tetra-decanoyl-ACP + NAD+ | cytosol | 1.3.1.9 | I1C_RS0109465 | -
13-methyl-tetra-decanoyl-ACPmalonyl-[acyl-carrier-protein] C-acyltransferase (decarboxylating) | 13-methyl-tetra-decanoyl-ACP + H+ + Malonyl-[acyl-carrier protein] -> 15-methyl-3-oxo-hexa-decanoyl-ACP + acyl carrier protein + CO2 | cytosol | 2.3.1.41 | I1C_RS0108250 and I1C_RS0108270 | -
15-methyl-3-oxo-hexa-decanoyl-ACPNADP+ oxidoreductase | 15-methyl-3-oxo-hexa-decanoyl-ACP + H+ + NADPH <-> 15-methyl-3-hydroxy-hexa-decanoyl-ACP + NADP+ | cytosol | 1.1.1.100 | I1C_RS0108260 | -
15-methyl-3-hydroxy-hexa-decanoyl-ACP hydro-lyase | 15-methyl-3-hydroxy-hexa-decanoyl-ACP -> 15-methyl-trans-hexa-dec-2-enoyl-ACP + H2O | cytosol | 4.2.1.59 | - | -
15-methyl-trans-hexa-dec-2-enoyl-ACPNAD+ oxidoreductase (A-specific) | 15-methyl-trans-hexa-dec-2-enoyl-ACP + H+ + NADH -> 15-methyl-hexa-decanoyl-ACP + NAD+ | cytosol | 1.3.1.9 | I1C_RS0109465 | -
12-methyl-tridecanoyl-ACPmalonyl-[acyl-carrier-protein] C-acyltransferase (decarboxylating) | 12-methyl-tridecanoyl-ACP + H+ + Malonyl-[acyl-carrier protein] -> 14-methyl-3-oxo-pentadecanoyl-ACP + acyl carrier protein + CO2 | cytosol | 2.3.1.41 | I1C_RS0108270 and I1C_RS0108250 | -
14-methyl-3-oxo-pentadecanoyl-ACPNADP+ oxidoreductase | 14-methyl-3-oxo-pentadecanoyl-ACP + H+ + NADPH <-> 14-methyl-3-hydroxy-pentadecanoyl-ACP + NADP+ | cytosol | 1.1.1.100 | I1C_RS0108260 | -
2-methylpropionyl-ACPmalonyl-[acyl-carrier-protein] C-acyltransferase (decarboxylating) | 2-methylpropionyl-ACP,isobutyryl-ACP + H+ + Malonyl-[acyl-carrier protein] -> 4-methyl-3-oxo-pentanoyl-ACP + acyl carrier protein + CO2 | cytosol | 2.3.1.41 | I1C_RS0108270 and I1C_RS0108250 | -
4-methyl-3-oxo-pentanoyl-ACPNADP+ oxidoreductase | 4-methyl-3-oxo-pentanoyl-ACP + H+ + NADPH <-> 4-methyl-3-hydroxy-pentanoyl-ACP + NADP+ | cytosol | 1.1.1.100 | I1C_RS0108260 | -
3-methylbutanoyl-ACPmalonyl-[acyl-carrier-protein] C-acyltransferase (decarboxylating) | 3-methylbutanoyl-ACP,isovaleryl-ACP + H+ + Malonyl-[acyl-carrier protein] -> 5-methyl-3-oxo-hexanoyl-ACP + acyl carrier protein + CO2 | cytosol | 2.3.1.41 | I1C_RS0108270 and I1C_RS0108250 | -
5-methyl-3-oxo-hexanoyl-ACPNADP+ oxidoreductase | 5-methyl-3-oxo-hexanoyl-ACP + H+ + NADPH <-> 5-methyl-3-hydroxy-hexanoyl-ACP + NADP+ | cytosol | 1.1.1.100 | I1C_RS0108260 | -
5-methyl-3-hydroxy-hexanoyl-ACP hydro-lyase | 5-methyl-3-hydroxy-hexanoyl-ACP -> 5-methyl-trans-hex-2-enoyl-ACP + H2O | cytosol | 4.2.1.59 | - | -
5-methyl-trans-hex-2-enoyl-ACPNAD+ oxidoreductase (A-specific) | 5-methyl-trans-hex-2-enoyl-ACP + H+ + NADH -> 5-methyl-hexanoyl-ACP + NAD+ | cytosol | 1.3.1.9 | I1C_RS0109465 | -
5-methyl-hexanoyl-ACPmalonyl-[acyl-carrier-protein] C-acyltransferase (decarboxylating) | 5-methyl-hexanoyl-ACP + H+ + Malonyl-[acyl-carrier protein] -> 7-methyl-3-oxo-octanoyl-ACP + acyl carrier protein + CO2 | cytosol | 2.3.1.41 | I1C_RS0108250 and I1C_RS0108270 | -
7-methyl-3-oxo-octanoyl-ACPNADP+ oxidoreductase | 7-methyl-3-oxo-octanoyl-ACP + H+ + NADPH <-> 7-methyl-3-hydroxy-octanoyl-ACP + NADP+ | cytosol | 1.1.1.100 | I1C_RS0108260 | -
7-methyl-3-hydroxy-octanoyl-ACP hydro-lyase | 7-methyl-3-hydroxy-octanoyl-ACP -> 7-methyl-trans-oct-2-enoyl-ACP + H2O | cytosol | 4.2.1.59 | - | -
7-methyl-trans-oct-2-enoyl-ACPNAD+ oxidoreductase (A-specific) | 7-methyl-trans-oct-2-enoyl-ACP + H+ + NADH -> 7-methyl-octanoyl-ACP + NAD+ | cytosol | 1.3.1.9 | I1C_RS0109465 | -
7-methyl-octanoyl-ACPmalonyl-[acyl-carrier-protein] C-acyltransferase (decarboxylating) | 7-methyl-octanoyl-ACP + H+ + Malonyl-[acyl-carrier protein] -> 9-methyl-3-oxo-decanoyl-ACP + acyl carrier protein + CO2 | cytosol | 2.3.1.41 | I1C_RS0108270 and I1C_RS0108250 | -
9-methyl-3-oxo-decanoyl-ACPNADP+ oxidoreductase | 9-methyl-3-oxo-decanoyl-ACP + H+ + NADPH <-> 9-methyl-3-hydroxy-decanoyl-ACP + NADP+ | cytosol | 1.1.1.100 | I1C_RS0108260 | -
9-methyl-3-hydroxy-decanoyl-ACP hydro-lyase | 9-methyl-3-hydroxy-decanoyl-ACP -> 9-methyl-trans-dec-2-enoyl-ACP + H2O | cytosol | 4.2.1.59 | - | -
9-methyl-trans-dec-2-enoyl-ACPNAD+ oxidoreductase (A-specific) | 9-methyl-trans-dec-2-enoyl-ACP + H+ + NADH -> 9-methyl-decanoyl-ACP + NAD+ | cytosol | 1.3.1.9 | I1C_RS0109465 | -
9-methyl-decanoyl-ACPmalonyl-[acyl-carrier-protein] C-acyltransferase (decarboxylating) | 9-methyl-decanoyl-ACP + H+ + Malonyl-[acyl-carrier protein] -> 11-methyl-3-oxo-dodecanoyl-ACP + acyl carrier protein + CO2 | cytosol | 2.3.1.41 | I1C_RS0108250 and I1C_RS0108270 | -
11-methyl-3-oxo-dodecanoyl-ACPNADP+ oxidoreductase | 11-methyl-3-oxo-dodecanoyl-ACP + H+ + NADPH <-> 11-methyl-3-hydroxy-dodecanoyl-ACP + NADP+ | cytosol | 1.1.1.100 | I1C_RS0108260 | -
11-methyl-3-hydroxy-dodecanoyl-ACP hydro-lyase | 11-methyl-3-hydroxy-dodecanoyl-ACP -> 11-methyl-trans-dodec-2-enoyl-ACP + H2O | cytosol | 4.2.1.59 | - | -
11-methyl-trans-dodec-2-enoyl-ACPNAD+ oxidoreductase (A-specific) | 11-methyl-trans-dodec-2-enoyl-ACP + H+ + NADH -> 11-methyl-dodecanoyl-ACP + NAD+ | cytosol | 1.3.1.9 | I1C_RS0109465 | -
4-methyl-3-oxo-hexanoyl-ACPmalonyl-[acyl-carrier-protein] C-acyltransferase (decarboxylating) | 2-methylbutanoyl-ACP,2-methylbutyryl-ACP + H+ + Malonyl-[acyl-carrier protein] -> 4-methyl-3-oxo-hexanoyl-ACP + acyl carrier protein + CO2 | cytosol | 2.3.1.41 | I1C_RS0108270 and I1C_RS0108250 | -
4-methyl-3-oxo-hexanoyl-ACPNADP+ oxidoreductase | 4-methyl-3-oxo-hexanoyl-ACP + H+ + NADPH <-> 4-methyl-3-hydroxy-hexanoyl-ACP + NADP+ | cytosol | 1.1.1.100 | I1C_RS0108260 | -
4-methyl-3-hydroxy-hexanoyl-ACP hydro-lyase | 4-methyl-3-hydroxy-hexanoyl-ACP -> 4-methyl-trans-hex-2-enoyl-ACP + H2O | cytosol | 4.2.1.59 | - | -
4-methyl-trans-hex-2-enoyl-ACPNAD+ oxidoreductase (A-specific) | 4-methyl-trans-hex-2-enoyl-ACP + H+ + NADH -> 4-methyl-hexanoyl-ACP + NAD+ | cytosol | 1.3.1.9 | I1C_RS0109465 | -
4-methyl-hexanoyl-ACPmalonyl-[acyl-carrier-protein] C-acyltransferase (decarboxylating) | 4-methyl-hexanoyl-ACP + H+ + Malonyl-[acyl-carrier protein] -> 6-methyl-3-oxo-octanoyl-ACP + acyl carrier protein + CO2 | cytosol | 2.3.1.41 | I1C_RS0108250 and I1C_RS0108270 | -
6-methyl-3-oxo-octanoyl-ACPNADP+ oxidoreductase | 6-methyl-3-oxo-octanoyl-ACP + H+ + NADPH <-> 6-methyl-3-hydroxy-octanoyl-ACP + NADP+ | cytosol | 1.1.1.100 | I1C_RS0108260 | -
6-methyl-3-hydroxy-octanoyl-ACP hydro-lyase | 6-methyl-3-hydroxy-octanoyl-ACP -> 6-methyl-trans-oct-2-enoyl-ACP + H2O | cytosol | 4.2.1.59 | - | -
6-methyl-trans-oct-2-enoyl-ACPNAD+ oxidoreductase (A-specific) | 6-methyl-trans-oct-2-enoyl-ACP + H+ + NADH -> 6-methyl-octanoyl-ACP + NAD+ | cytosol | 1.3.1.9 | I1C_RS0109465 | -
6-methyl-octanoyl-ACPmalonyl-[acyl-carrier-protein] C-acyltransferase (decarboxylating) | 6-methyl-octanoyl-ACP + H+ + Malonyl-[acyl-carrier protein] -> 8-methyl-3-oxo-decanoyl-ACP + acyl carrier protein + CO2 | cytosol | 2.3.1.41 | I1C_RS0108270 and I1C_RS0108250 | -
8-methyl-3-oxo-decanoyl-ACPNADP+ oxidoreductase | 8-methyl-3-oxo-decanoyl-ACP + H+ + NADPH <-> 8-methyl-3-hydroxy-decanoyl-ACP + NADP+ | cytosol | 1.1.1.100 | I1C_RS0108260 | -
8-methyl-3-hydroxy-decanoyl-ACP hydro-lyase | 8-methyl-3-hydroxy-decanoyl-ACP -> 8-methyl-trans-dec-2-enoyl-ACP + H2O | cytosol | 4.2.1.59 | - | -
8-methyl-trans-dec-2-enoyl-ACPNAD+ oxidoreductase (A-specific) | 8-methyl-trans-dec-2-enoyl-ACP + H+ + NADH -> 8-methyl-decanoyl-ACP + NAD+ | cytosol | 1.3.1.9 | I1C_RS0109465 | -
8-methyl-decanoyl-ACPmalonyl-[acyl-carrier-protein] C-acyltransferase (decarboxylating) | 8-methyl-decanoyl-ACP + H+ + Malonyl-[acyl-carrier protein] -> 10-methyl-3-oxo-dodecanoyl-ACP + acyl carrier protein + CO2 | cytosol | 2.3.1.41 | I1C_RS0108270 and I1C_RS0108250 | -
10-methyl-3-oxo-dodecanoyl-ACPNADP+ oxidoreductase | 10-methyl-3-oxo-dodecanoyl-ACP + H+ + NADPH <-> 10-methyl-3-hydroxy-dodecanoyl-ACP + NADP+ | cytosol | 1.1.1.100 | I1C_RS0108260 | -
10-methyl-3-hydroxy-dodecanoyl-ACP hydro-lyase | 10-methyl-3-hydroxy-dodecanoyl-ACP -> 10-methyl-trans-dodec-2-enoyl-ACP + H2O | cytosol | 4.2.1.59 | - | -
10-methyl-trans-dodec-2-enoyl-ACPNAD+ oxidoreductase (A-specific) | 10-methyl-trans-dodec-2-enoyl-ACP + H+ + NADH -> 10-methyl-dodecanoyl-ACP + NAD+ | cytosol | 1.3.1.9 | I1C_RS0109465 | -
4-methyl-pentanoyl-ACPmalonyl-[acyl-carrier-protein] C-acyltransferase (decarboxylating) | 4-methyl-pentanoyl-ACP + H+ + Malonyl-[acyl-carrier protein] -> 6-methyl-3-oxo-heptanoyl-ACP + acyl carrier protein + CO2 | cytosol | 2.3.1.41 | I1C_RS0108250 and I1C_RS0108270 | -
6-methyl-3-oxo-heptanoyl-ACPNADP+ oxidoreductase | 6-methyl-3-oxo-heptanoyl-ACP + H+ + NADPH <-> 6-methyl-3-hydroxy-heptanoyl-ACP + NADP+ | cytosol | 1.1.1.100 | I1C_RS0108260 | -
3-oxoacyl-[acyl-carrier-protein] synthase (n-C6:0) | Butyryl-ACP (n-C4:0ACP) + H+ + Malonyl-[acyl-carrier protein] -> 3-Oxohexanoyl-[acyl-carrier protein] + acyl carrier protein + CO2 | cytosol | 2.3.1.41 | (I1C_RS0108250 and I1C_RS0108270) or I1C_RS0115480 | -
3-oxoacyl-[acyl-carrier-protein] reductase (n-C6:0) | 3-Oxohexanoyl-[acyl-carrier protein] + H+ + NADPH <-> (R)-3-Hydroxyhexanoyl-[acyl-carrier protein] + NADP+ | cytosol | 1.1.1.100 | I1C_RS0108260 | -
3-hydroxyacyl-[acyl-carrier-protein] dehydratase (n-C6:0) | (R)-3-Hydroxyhexanoyl-[acyl-carrier protein] -> H2O + trans-Hex-2-enoyl-[acyl-carrier protein] | cytosol | 4.2.1.59 | - | -
enoyl-[acyl-carrier-protein] reductase (NADH) (n-C6:0) | H+ + NADH + trans-Hex-2-enoyl-[acyl-carrier protein] -> Hexanoyl-ACP (n-C6:0ACP) + NAD+ | cytosol | 1.3.1.9 | I1C_RS0109465 | -
3-oxoacyl-[acyl-carrier-protein] synthase (n-C8:0) | H+ + Hexanoyl-ACP (n-C6:0ACP) + Malonyl-[acyl-carrier protein] -> 3-Oxooctanoyl-[acyl-carrier protein] + acyl carrier protein + CO2 | cytosol | 2.3.1.41 | (I1C_RS0108270 and I1C_RS0108250) or I1C_RS0115480 | -
3-oxoacyl-[acyl-carrier-protein] reductase (n-C8:0) | 3-Oxooctanoyl-[acyl-carrier protein] + H+ + NADPH <-> (R)-3-Hydroxyoctanoyl-[acyl-carrier protein] + NADP+ | cytosol | 1.1.1.100 | I1C_RS0108260 | -
3-hydroxyacyl-[acyl-carrier-protein] dehydratase (n-C8:0) | (R)-3-Hydroxyoctanoyl-[acyl-carrier protein] -> H2O + trans-Oct-2-enoyl-[acyl-carrier protein] | cytosol | 4.2.1.59 | - | -
enoyl-[acyl-carrier-protein] reductase (NADH) (n-C8:0) | H+ + NADH + trans-Oct-2-enoyl-[acyl-carrier protein] -> NAD+ + Octanoyl-ACP (n-C8:0ACP) | cytosol | 1.3.1.9 | I1C_RS0109465 | -
6-methyl-heptanoyl-ACPmalonyl-[acyl-carrier-protein] C-acyltransferase (decarboxylating) | 6-methyl-heptanoyl-ACP + H+ + Malonyl-[acyl-carrier protein] -> 8-methyl-3-oxo-nonanoyl-ACP + acyl carrier protein + CO2 | cytosol | 2.3.1.41 | I1C_RS0108270 and I1C_RS0108250 | -
8-methyl-3-oxo-nonanoyl-ACPNADP+ oxidoreductase | 8-methyl-3-oxo-nonanoyl-ACP + H+ + NADPH <-> 8-methyl-3-hydroxy-nonanoyl-ACP + NADP+ | cytosol | 1.1.1.100 | I1C_RS0108260 | -
8-methyl-nonanoyl-ACPmalonyl-[acyl-carrier-protein] C-acyltransferase (decarboxylating) | 8-methyl-nonanoyl-ACP + H+ + Malonyl-[acyl-carrier protein] -> 10-methyl-3-oxo-undecanoyl-ACP + acyl carrier protein + CO2 | cytosol | 2.3.1.41 | I1C_RS0108250 and I1C_RS0108270 | -
10-methyl-3-oxo-undecanoyl-ACPNADP+ oxidoreductase | 10-methyl-3-oxo-undecanoyl-ACP + H+ + NADPH <-> 10-methyl-3-hydroxy-undecanoyl-ACP + NADP+ | cytosol | 1.1.1.100 | I1C_RS0108260 | -
beta-ketoacyl-ACP synthase | Acetyl-ACP + H+ + Malonyl-[acyl-carrier protein] -> acyl carrier protein + Acetoacetyl-ACP + CO2 | cytosol | 2.3.1.41 | (I1C_RS0108270 and I1C_RS0108250) or I1C_RS0115480 | -
3-oxoacyl-[acyl-carrier-protein] reductase (n-C4:0) | Acetoacetyl-ACP + H+ + NADPH <-> (3R)-3-Hydroxyacyl-[acyl-carrier protein] + NADP+ | cytosol | 1.1.1.100 | I1C_RS0108260 | -
3-hydroxyacyl-[acyl-carrier-protein] dehydratase (n-C4:0) | (3R)-3-Hydroxyacyl-[acyl-carrier protein] -> But-2-enoyl-[acyl-carrier protein] + H2O | cytosol | 4.2.1.59 | - | -
enoyl-[acyl-carrier-protein] reductase (NADH) (n-C4:0) | But-2-enoyl-[acyl-carrier protein] + H+ + NADH -> Butyryl-ACP (n-C4:0ACP) + NAD+ | cytosol | 1.3.1.9 | I1C_RS0109465 | -
12-methyl-trans-tridec-2-enoyl-ACPNAD+ oxidoreductase (A-specific) | 12-methyl-trans-tridec-2-enoyl-ACP + H+ + NADH -> 12-methyl-tridecanoyl-ACP + NAD+ | cytosol | 1.3.1.9 | I1C_RS0109465 | -
14-methyl-trans-pentadec-2-enoyl-ACPNAD+ oxidoreductase (A-specific) | 14-methyl-trans-pentadec-2-enoyl-ACP + H+ + NADH -> 14-methyl-pentadecanoyl-ACP + NAD+ | cytosol | 1.3.1.9 | I1C_RS0109465 | -
4-methyl-trans-pent-2-enoyl-ACPNAD+ oxidoreductase (A-specific) | 4-methyl-trans-pent-2-enoyl-ACP + H+ + NADH -> 4-methyl-pentanoyl-ACP + NAD+ | cytosol | 1.3.1.9 | I1C_RS0109465 | -
6-methyl-trans-hept-2-enoyl-ACPNAD+ oxidoreductase (A-specific) | 6-methyl-trans-hept-2-enoyl-ACP + H+ + NADH -> 6-methyl-heptanoyl-ACP + NAD+ | cytosol | 1.3.1.9 | I1C_RS0109465 | -
8-methyl-trans-non-2-enoyl-ACPNAD+ oxidoreductase (A-specific) | 8-methyl-trans-non-2-enoyl-ACP + H+ + NADH -> 8-methyl-nonanoyl-ACP + NAD+ | cytosol | 1.3.1.9 | I1C_RS0109465 | -
3-hydroxyacyl-CoA dehydratase (3-hydroxyisobutyryl-CoA) | 2-Methylprop-2-enoyl-CoA + H2O -> (S)-3-Hydroxyisobutyryl-CoA | cytosol | 4.2.1.17 | I1C_RS0124165 or I1C_RS0115570 | -
2-Methylprop-2-enoyl-CoA (2-Methylbut-2-enoyl-CoA) | 2-methylcrotonoyl-CoA(4-) + H2O <-> (2S,3S)-3-hydroxy-2-methylbutanoyl-CoA(4-) | cytosol | 4.2.1.17 | I1C_RS0124165 or I1C_RS0115570 | -
3-hydroxyacyl-CoA dehydrogenase (2-Methylacetoacetyl-CoA) | (2S,3S)-3-hydroxy-2-methylbutanoyl-CoA(4-) + NAD+ <-> 2-methylacetoacetyl-CoA(4-) + H+ + NADH | cytosol | 1.1.1.35 | (unknown gene and (I1C_RS0115570 or I1C_RS0124165)) or (I1C_RS0124165 or I1C_RS0115570) | -
Fatty-Acid- Coenzyme A Ligase (Tetradecanoate) | ATP + CoA + tetradecanoate (n-C14:0) -> AMP + Diphosphate + Tetradecanoyl-CoA (n-C14:0CoA) | cytosol | 6.2.1.3 | I1C_RS0112450 or WP_001295492.1 | -
C160 Fatty Acid Activation | ATP + CoA + Hexadecanoate (n-C16:0) -> AMP + Palmitoyl-CoA (n-C16:0CoA) + Diphosphate | cytosol | 6.2.1.3 | WP_001295492.1 or I1C_RS0112450 | -
Fatty-Acid- Coenzyme A Ligase (Hexadecenoate) | ATP + CoA + Hexadecenoate (n-C16:1) <-> AMP + Hexadecenoyl-CoA (n-C16:1CoA) + Diphosphate | cytosol | - | WP_001295492.1 or I1C_RS0112450 | -
C180 Fatty Acid Activation | ATP + CoA + octadecanoate (n-C18:0) -> AMP + Diphosphate + Stearoyl-CoA (n-C18:0CoA) | cytosol | 6.2.1.3 | I1C_RS0112450 or WP_001295492.1 | -
C181 Fatty Acid Activation | ATP + CoA + octadecenoate (n-C18:1) -> AMP + Octadecenoyl-CoA (n-C18:1CoA) + Diphosphate | cytosol | 6.2.1.3 | WP_001295492.1 or I1C_RS0112450 | -
fatty-acid--CoA ligase (ANTEISO15) | ATP + CoA + Fatty acid (Anteiso-C15:0) <-> fa4coa,Anteiso-C15:0 CoA Anteisopentadecanoyl-CoA + AMP + Diphosphate | cytosol | 6.2.1.3 | WP_001295492.1 or I1C_RS0112450 | -
fatty-acid--CoA ligase (ANTEISO17) | ATP + CoA + Fatty acid (Anteiso-C17:0) <-> fa12coa,Anteiso-C17:0 CoA Anteisoheptadecanoyl-CoA + AMP + Diphosphate | cytosol | 6.2.1.3 | I1C_RS0112450 or WP_001295492.1 | -
fatty-acid--CoA ligase (ISO14) | ATP + CoA + Fatty acid (Iso-C14:0) <-> AMP + fa1coa,Iso-C14:0 CoA Isotetradecanoyl-CoA + Diphosphate | cytosol | 6.2.1.3 | I1C_RS0112450 or WP_001295492.1 | -
fatty-acid--CoA ligase (ISO15) | ATP + CoA + Fatty acid (Iso-C15:0) <-> AMP + fa3coa,Iso-C15:0 CoA Isopentadecanoyl-CoA + Diphosphate | cytosol | 6.2.1.3 | WP_001295492.1 or I1C_RS0112450 | -
fatty-acid--CoA ligase (ISO16) | ATP + CoA + Fatty acid (iso-C16:0) <-> AMP + fa6coa,Iso-C16:0 CoA Isohexadecanoyl-CoA + Diphosphate | cytosol | 6.2.1.3 | I1C_RS0112450 or WP_001295492.1 | -
fatty-acid--CoA ligase (ISO17) | ATP + CoA + Fatty acid (Iso-C17:0) <-> AMP + fa11coa, Iso-C17:0 CoA Isoheptadecanoyl-CoA + Diphosphate | cytosol | 6.2.1.3 | WP_001295492.1 or I1C_RS0112450 | -
3-hydroxyacyl-CoA dehydrogenase (acetoacetyl-CoA) | Acetoacetyl-CoA + H+ + NADH <-> (S)-3-hydroxybutanoyl-CoA(4-) + NAD+ | cytosol | 1.1.1.35 | (unknown gene and (I1C_RS0124165 or I1C_RS0115570)) or (I1C_RS0115570 or I1C_RS0124165) | -
3-hydroxyacyl-CoA dehydratase (3-hydroxybutanoyl-CoA) | (S)-3-hydroxybutanoyl-CoA(4-) <-> crotonoyl-CoA(4-) + H2O | cytosol | 4.2.1.17 | I1C_RS0124165 or I1C_RS0115570 | -
3-hydroxyacyl-CoA dehydrogenase (3-oxohexanoyl-CoA) | 3-Oxohexanoyl-CoA + H+ + NADH <-> (S)-3-Hydroxyhexanoyl-CoA + NAD+ | cytosol | 1.1.1.35 | ((I1C_RS0115570 or I1C_RS0124165) and unknown gene) or (I1C_RS0115570 or I1C_RS0124165) | -
3-hydroxyacyl-CoA dehydrogenase (3-oxooctanoyl-CoA) | 3-Oxooctanoyl-CoA + H+ + NADH <-> (S)-3-Hydroxyoctanoyl-CoA + NAD+ | cytosol | 1.1.1.35 | (unknown gene and (I1C_RS0124165 or I1C_RS0115570)) or (I1C_RS0115570 or I1C_RS0124165) | -
3-hydroxyacyl-CoA dehydratase (3-hydroxyoctanoyl-CoA) | (S)-3-Hydroxyoctanoyl-CoA <-> H2O + trans-Oct-2-enoyl-CoA | cytosol | 4.2.1.17 | I1C_RS0115570 or I1C_RS0124165 | -
3-hydroxyacyl-CoA dehydrogenase (3-oxodecanoyl-CoA) | 3-Oxodecanoyl-CoA + H+ + NADH <-> (S)-3-Hydroxydecanoyl-CoA + NAD+ | cytosol | 1.1.1.35 | (unknown gene and (I1C_RS0124165 or I1C_RS0115570)) or (I1C_RS0115570 or I1C_RS0124165) | -
3-hydroxyacyl-CoA dehydratase (3-hydroxydecanoyl-CoA) | (S)-3-Hydroxydecanoyl-CoA <-> trans-Dec-2-enoyl-CoA + H2O | cytosol | 4.2.1.17 | I1C_RS0115570 or I1C_RS0124165 | -
3-hydroxyacyl-CoA dehydrogenase (3-oxododecanoyl-CoA) | 3-Oxododecanoyl-CoA + H+ + NADH <-> (S)-3-Hydroxydodecanoyl-CoA + NAD+ | cytosol | 1.1.1.35 | (unknown gene and (I1C_RS0124165 or I1C_RS0115570)) or (I1C_RS0124165 or I1C_RS0115570) | -
3-hydroxyacyl-CoA dehydratase (3-hydroxydodecanoyl-CoA) | (S)-3-Hydroxydodecanoyl-CoA <-> trans-Dodec-2-enoyl-CoA + H2O | cytosol | 4.2.1.17 | I1C_RS0124165 or I1C_RS0115570 | -
3-hydroxyacyl-CoA dehydrogenase (3-oxotetradecanoyl-CoA) | 3-Oxotetradecanoyl-CoA + H+ + NADH <-> (S)-3-Hydroxytetradecanoyl-CoA + NAD+ | cytosol | 1.1.1.35 | (unknown gene and (I1C_RS0124165 or I1C_RS0115570)) or (I1C_RS0124165 or I1C_RS0115570) | -
3-hydroxyacyl-CoA dehydratase (3-hydroxytetradecanoyl-CoA) | (S)-3-Hydroxytetradecanoyl-CoA <-> H2O + trans-Tetradec-2-enoyl-CoA | cytosol | 4.2.1.17 | I1C_RS0124165 or I1C_RS0115570 | -
3-hydroxyacyl-CoA dehydrogenase (3-oxohexadecanoyl-CoA) | 3-oxopalmitoyl-CoA(4-) + H+ + NADH <-> (S)-3-Hydroxyhexadecanoyl-CoA + NAD+ | cytosol | 1.1.1.35 | ((I1C_RS0115570 or I1C_RS0124165) and unknown gene) or (I1C_RS0124165 or I1C_RS0115570) | -
3-hydroxyacyl-CoA dehydratase (3-hydroxyhexadecanoyl-CoA) | (S)-3-Hydroxyhexadecanoyl-CoA <-> H2O + trans-Hexadec-2-enoyl-CoA | cytosol | 4.2.1.17 | I1C_RS0115570 or I1C_RS0124165 | -
3-hydroxyadipyl-CoA dehydrogenase (NADH) | (3S)-3-Hydroxyadipyl-CoA + NAD+ -> H+ + NADH + 3-Oxoadipyl-CoA | cytosol | 1.1.1.35 | ((I1C_RS0115570 or I1C_RS0124165) and unknown gene) or (I1C_RS0115570 or I1C_RS0124165) | -
Palmitoyl Coenzyme A Hydrolase | docosanoylcoa + H2O <-> CoA + Behenic acid + H+ | cytosol | - | I1C_RS0103465 or I1C_RS0114685 | -
Palmitoyl Coenzyme A Hydrolase | H2O + tetracosanoyl-CoA (n-C24:0CoA) <-> CoA + H+ + lignocerate | cytosol | 3.1.2.2 | I1C_RS0114685 or I1C_RS0103465 | -
RE3237 | H2O + nervonyl coenzyme A <-> CoA + H+ + nervonate | cytosol | - | I1C_RS0103465 or I1C_RS0114685 | -
RE3238 | 11-cis-eicosenoyl-CoA + H2O <-> Eicosenoic acid + CoA + H+ | cytosol | - | I1C_RS0103465 or I1C_RS0114685 | -
RE3239 | cis-13-docosenoyl-CoA + H2O <-> CoA + docosenoic acid (C22:1) + H+ | cytosol | - | I1C_RS0103465 or I1C_RS0114685 | -

Genes: I1C_RS0108260, I1C_RS0108250, I1C_RS0108270, I1C_RS0115480, I1C_RS0109465, I1C_RS0124165, I1C_RS0115570, I1C_RS0112450, WP_001295492.1, I1C_RS0103465, I1C_RS0114685